102611.3 (emmamglass/Bacterial_Pathogens_GENRE_Database): Aminobenzoate degradation
Organism: Helicobacter pylori J166
4 reactions and 4 genes.
The model file names no subsystems; reactions are grouped by the subsystem or pathway that their identifiers have in BiGG, VMH, KEGG or MetaCyc, so a group may be only a fragment of its pathway.
Identifiers like phr:C6569_00880 are KEGG genes, often of other species, which seem to stand in for this genome's matching genes.

reaction | equation | compartment | EC | gene rule | PMID
vanillin:NAD oxidoreductase | NAD + Vanillin + H2O <-> NADH + Vanillate + 2 H+ | cytosol | 1.2.1.67 | phr:C6569_00880 | -
Acylamide aminohydrolase | Benzamide + H2O -> Benzoate + NH3 | cytosol | 3.5.1.4 | hpl:HPB8_1268 | -
Benzoyl phosphate phosphohydrolase | Benzoyl phosphate + H2O -> Phosphate + H+ + Benzoate | cytosol | 3.6.1.7 | kol:Kole_0583 | -
4-Hydroxybenzoate Carboxy-Lyase (Phenol-Forming) | 4-Hydroxybenzoate + H+ -> Phenol + CO2 | cytosol | 4.1.1.61 | hpe:HPELS_07605 | -